KBase model GCF_000204255.1: Inorganic Ion Transport and Metabolism
Organism: Chlamydia psittaci 6BC
4 reactions and 4 genes.
The model file names no subsystems; reactions are grouped by the subsystem or pathway that their identifiers have in BiGG, VMH, KEGG or MetaCyc, so a group may be only a fragment of its pathway.

- H2O [cytosol] + ATP [cytosol] + Cd2+ [cytosol] -> ADP [cytosol] + Phosphate [cytosol] + H+ [cytosol] + Cd2+ [extracellular space]. Cadmium-translocating P-type ATPase (EC 3.6.3.3, 3.6.3.46, 3.A.3.-.-), encoded by G5O_RS09640.
- H2O [cytosol] + ATP [cytosol] + Zn2+ [extracellular space] -> ADP [cytosol] + Phosphate [cytosol] + Zn2+ [cytosol] + H+ [cytosol]. zinc transport via ABC system (EC 3.A.1.15.-, 7.2.2.s), encoded by G5O_RS06195 and G5O_RS07355 and G5O_RS06190.
- H2O [cytosol] + ATP [cytosol] + fe3 [extracellular space] -> ADP [cytosol] + Phosphate [cytosol] + H+ [cytosol] + fe3 [cytosol]. ATP phosphohydrolase (ferric-ion-transporting) (EC 3.6.3.30, 7.2.2.e), no gene assigned.
- H2O [cytosol] + ATP [cytosol] + Hg2+ [cytosol] -> ADP [cytosol] + Phosphate [cytosol] + H+ [cytosol] + Hg2+ [extracellular space]. Mercury (Hg+2) ABC transporter, encoded by G5O_RS09640.